KBase model GCF_000072485.1: Thiamine metabolism
Organism: Stenotrophomonas maltophilia K279a
5 reactions and 4 genes.
The model file names no subsystems; reactions are grouped by the subsystem or pathway that their identifiers have in BiGG, VMH, KEGG or MetaCyc, so a group may be only a fragment of its pathway.

1. ATP:4-amino-5-hydroxymethyl-2-methylpyrimidine 5-phosphotransferase, EC 2.7.1.49
   ATP + Toxopyrimidine ⇌ ADP + H+ + 4-Amino-5-phosphomethyl-2-methylpyrimidine  (cytosol)
   Genes: SMLT_RS08520

2. ATP:4-amino-2-methyl-5-phosphomethylpyrimidine phosphotransferase, EC 2.7.4.7
   ATP + H+ + 4-Amino-5-phosphomethyl-2-methylpyrimidine ⇌ ADP + 4-Amino-2-methyl-5-diphosphomethylpyrimidine  (cytosol)
   Genes: SMLT_RS08520

3. 2-methyl-4-amino-5-hydroxymethylpyrimidine-diphosphate:4-methyl-5-(2-phosphoethyl)-thiazole 2-methyl-4-aminopyridine-5-methenyltransferase, EC 2.5.1.3
   4-Methyl-5--2-phosphoethyl-thiazole + 4-Amino-2-methyl-5-diphosphomethylpyrimidine ⇌ PPi + Thiamine phosphate  (cytosol)
   Genes: SMLT_RS18450

4. ATP:thiamin-phosphate phosphotransferase, EC 2.7.4.16
   ATP + H+ + Thiamine phosphate ⇌ ADP + TPP  (cytosol)
   Genes: SMLT_RS03480

5. 1-Deoxy-D-xylulose-5-phosphate pyruvate-lyase (carboxylating), EC 2.2.1.7
   Pyruvate + H+ + Glyceraldehyde3-phosphate → CO2 + 1-deoxy-D-xylulose5-phosphate  (cytosol)
   Genes: SMLT_RS15950

Genes: SMLT_RS18450, SMLT_RS08520, SMLT_RS15950, SMLT_RS03480